Reactions with no subsystem in Homo sapiens (part 10 of 12)
Subsystem of iBM3063 (saranicolesousa/S4WC), a genome-scale metabolic model of Homo sapiens. It holds 1306 reactions and 212 genes.

959. PI 3,5-P2 phosphatase (1-16:0, 2-16:1), cell envelope, EC 3.1.3.-, 3.1.3.36
   H2O + 1-phosphatidyl-1D-myo-inositol 3,5-bisphosphate (1-16:0, 2-16:1) → 2 H+ + 1-phosphatidyl-1D-myo-inositol 3-phosphate (1-16:0, 2-16:1) + phosphate  (cell envelope)
   Genes: AMY1A
   Evidence: PMID 22345606
   Note: model.S(600,1850) curated (PR #222);Added from model Yeast8.4.2, from metaDraft

960. PI 3-P phosphatase (1-16:0, 2-16:1), cell envelope, EC 3.1.3.-, 3.1.3.36
   H2O + 1-phosphatidyl-1D-myo-inositol 3-phosphate (1-16:0, 2-16:1) → 2 H+ + 1-phosphatidyl-1D-myo-inositol (1-16:0, 2-16:1) + phosphate  (cell envelope)
   Genes: AMY1A
   Evidence: PMID 22345606
   Note: model.S(600,1786) curated (PR #222);Added from model Yeast8.4.2, from metaDraft

961. phosphatidylinositol 4-kinase (1-16:0, 2-16:1), cell envelope, EC 2.7.1.67
   H+ + ATP + 1-phosphatidyl-1D-myo-inositol (1-16:0, 2-16:1) → ADP + 1-phosphatidyl-1D-myo-inositol 4-phosphate (1-16:0, 2-16:1)  (cell envelope)
   Genes: DAZL or CNGB3
   Evidence: PMID 22345606
   Note: model.S(600,1504) curated (PR #222);Added from model Yeast8.4.2, from metaDraft

962. PI 4-P 5-kinase (1-16:0, 2-16:1), cell envelope, EC 2.7.1.68
   H+ + ATP + 1-phosphatidyl-1D-myo-inositol 4-phosphate (1-16:0, 2-16:1) → ADP + 1-phosphatidyl-1D-myo-inositol 4,5-bisphosphate (1-16:0, 2-16:1)  (cell envelope)
   Genes: CEACAM4
   Evidence: PMID 22345606
   Note: model.S(600,1552) curated (PR #222);Added from model Yeast8.4.2, from metaDraft

963. PI 4,5-P2 phosphatase (1-16:0, 2-16:1), cell envelope, EC 3.1.3.-, 3.1.3.36
   1-phosphatidyl-1D-myo-inositol 4,5-bisphosphate (1-16:0, 2-16:1) + H2O → 2 H+ + 1-phosphatidyl-1D-myo-inositol 4-phosphate (1-16:0, 2-16:1) + phosphate  (cell envelope)
   Genes: ATP1A2 or AMY1A
   Evidence: PMID 22345606
   Note: model.S(600,1866) curated (PR #222);Added from model Yeast8.4.2, from metaDraft

964. PI 4-P phosphatase (1-16:0, 2-16:1), cell envelope, EC 3.1.3.-, 3.1.3.36
   1-phosphatidyl-1D-myo-inositol 4-phosphate (1-16:0, 2-16:1) + H2O → 2 H+ + 1-phosphatidyl-1D-myo-inositol (1-16:0, 2-16:1) + phosphate  (cell envelope)
   Genes: AMY1A
   Evidence: PMID 22345606
   Note: model.S(600,1818) curated (PR #222);Added from model Yeast8.4.2, from metaDraft

965. PI 3,5-P2 phosphatase (1-16:1, 2-16:1), cell envelope, EC 3.1.3.-, 3.1.3.36
   H2O + 1-phosphatidyl-1D-myo-inositol 3,5-bisphosphate (1-16:1, 2-16:1) → 2 H+ + phosphate + 1-phosphatidyl-1D-myo-inositol 3-phosphate (1-16:1, 2-16:1)  (cell envelope)
   Genes: AMY1A
   Evidence: PMID 22345606
   Note: model.S(600,1851) curated (PR #222);Added from model Yeast8.4.2, from metaDraft

966. PI 3-P phosphatase (1-16:1, 2-16:1), cell envelope, EC 3.1.3.-, 3.1.3.36
   H2O + 1-phosphatidyl-1D-myo-inositol 3-phosphate (1-16:1, 2-16:1) → 2 H+ + 1-phosphatidyl-1D-myo-inositol (1-16:1, 2-16:1) + phosphate  (cell envelope)
   Genes: AMY1A
   Evidence: PMID 22345606
   Note: model.S(600,1787) curated (PR #222);Added from model Yeast8.4.2, from metaDraft

967. phosphatidylinositol 4-kinase (1-16:1, 2-16:1), cell envelope, EC 2.7.1.67
   H+ + ATP + 1-phosphatidyl-1D-myo-inositol (1-16:1, 2-16:1) → ADP + 1-phosphatidyl-1D-myo-inositol 4-phosphate (1-16:1, 2-16:1)  (cell envelope)
   Genes: DAZL or CNGB3
   Evidence: PMID 22345606
   Note: model.S(600,1505) curated (PR #222);Added from model Yeast8.4.2, from metaDraft

968. PI 4-P 5-kinase (1-16:1, 2-16:1), cell envelope, EC 2.7.1.68
   H+ + ATP + 1-phosphatidyl-1D-myo-inositol 4-phosphate (1-16:1, 2-16:1) → ADP + 1-phosphatidyl-1D-myo-inositol 4,5-bisphosphate (1-16:1, 2-16:1)  (cell envelope)
   Genes: CEACAM4
   Evidence: PMID 22345606
   Note: model.S(600,1553) curated (PR #222);Added from model Yeast8.4.2, from metaDraft

969. PI 4,5-P2 phosphatase (1-16:1, 2-16:1), cell envelope, EC 3.1.3.-, 3.1.3.36
   1-phosphatidyl-1D-myo-inositol 4,5-bisphosphate (1-16:1, 2-16:1) + H2O → 2 H+ + 1-phosphatidyl-1D-myo-inositol 4-phosphate (1-16:1, 2-16:1) + phosphate  (cell envelope)
   Genes: ATP1A2 or AMY1A
   Evidence: PMID 22345606
   Note: model.S(600,1867) curated (PR #222);Added from model Yeast8.4.2, from metaDraft

970. PI 4-P phosphatase (1-16:1, 2-16:1), cell envelope, EC 3.1.3.-, 3.1.3.36
   1-phosphatidyl-1D-myo-inositol 4-phosphate (1-16:1, 2-16:1) + H2O → 2 H+ + 1-phosphatidyl-1D-myo-inositol (1-16:1, 2-16:1) + phosphate  (cell envelope)
   Genes: AMY1A
   Evidence: PMID 22345606
   Note: model.S(600,1819) curated (PR #222);Added from model Yeast8.4.2, from metaDraft

971. PI 3,5-P2 phosphatase (1-18:0, 2-16:1), cell envelope, EC 3.1.3.-, 3.1.3.36
   H2O + 1-phosphatidyl-1D-myo-inositol 3,5-bisphosphate (1-18:0, 2-16:1) → 2 H+ + phosphate + 1-phosphatidyl-1D-myo-inositol 3-phosphate (1-18:0, 2-16:1)  (cell envelope)
   Genes: AMY1A
   Evidence: PMID 22345606
   Note: model.S(600,1852) curated (PR #222);Added from model Yeast8.4.2, from metaDraft

972. PI 3-P phosphatase (1-18:0, 2-16:1), cell envelope, EC 3.1.3.-, 3.1.3.36
   H2O + 1-phosphatidyl-1D-myo-inositol 3-phosphate (1-18:0, 2-16:1) → 2 H+ + 1-phosphatidyl-1D-myo-inositol (1-18:0, 2-16:1) + phosphate  (cell envelope)
   Genes: AMY1A
   Evidence: PMID 22345606
   Note: model.S(600,1788) curated (PR #222);Added from model Yeast8.4.2, from metaDraft

973. phosphatidylinositol 4-kinase (1-18:0, 2-16:1), cell envelope, EC 2.7.1.67
   H+ + ATP + 1-phosphatidyl-1D-myo-inositol (1-18:0, 2-16:1) → ADP + 1-phosphatidyl-1D-myo-inositol 4-phosphate (1-18:0, 2-16:1)  (cell envelope)
   Genes: DAZL or CNGB3
   Evidence: PMID 22345606
   Note: model.S(600,1506) curated (PR #222);Added from model Yeast8.4.2, from metaDraft

974. PI 4-P 5-kinase (1-18:0, 2-16:1), cell envelope, EC 2.7.1.68
   H+ + ATP + 1-phosphatidyl-1D-myo-inositol 4-phosphate (1-18:0, 2-16:1) → ADP + 1-phosphatidyl-1D-myo-inositol 4,5-bisphosphate (1-18:0, 2-16:1)  (cell envelope)
   Genes: CEACAM4
   Evidence: PMID 22345606
   Note: model.S(600,1554) curated (PR #222);Added from model Yeast8.4.2, from metaDraft

975. PI 4,5-P2 phosphatase (1-18:0, 2-16:1), cell envelope, EC 3.1.3.-, 3.1.3.36
   1-phosphatidyl-1D-myo-inositol 4,5-bisphosphate (1-18:0, 2-16:1) + H2O → 2 H+ + 1-phosphatidyl-1D-myo-inositol 4-phosphate (1-18:0, 2-16:1) + phosphate  (cell envelope)
   Genes: ATP1A2 or AMY1A
   Evidence: PMID 22345606
   Note: model.S(600,1868) curated (PR #222);Added from model Yeast8.4.2, from metaDraft

976. PI 4-P phosphatase (1-18:0, 2-16:1), cell envelope, EC 3.1.3.-, 3.1.3.36
   1-phosphatidyl-1D-myo-inositol 4-phosphate (1-18:0, 2-16:1) + H2O → 2 H+ + 1-phosphatidyl-1D-myo-inositol (1-18:0, 2-16:1) + phosphate  (cell envelope)
   Genes: AMY1A
   Evidence: PMID 22345606
   Note: model.S(600,1820) curated (PR #222);Added from model Yeast8.4.2, from metaDraft

977. PI 3,5-P2 phosphatase (1-18:1, 2-16:1), cell envelope, EC 3.1.3.-, 3.1.3.36
   H2O + 1-phosphatidyl-1D-myo-inositol 3,5-bisphosphate (1-18:1, 2-16:1) → 2 H+ + phosphate + 1-phosphatidyl-1D-myo-inositol 3-phosphate (1-18:1, 2-16:1)  (cell envelope)
   Genes: AMY1A
   Evidence: PMID 22345606
   Note: model.S(600,1853) curated (PR #222);Added from model Yeast8.4.2, from metaDraft

978. PI 3-P phosphatase (1-18:1, 2-16:1), cell envelope, EC 3.1.3.-, 3.1.3.36
   H2O + 1-phosphatidyl-1D-myo-inositol 3-phosphate (1-18:1, 2-16:1) → 2 H+ + 1-phosphatidyl-1D-myo-inositol (1-18:1, 2-16:1) + phosphate  (cell envelope)
   Genes: AMY1A
   Evidence: PMID 22345606
   Note: model.S(600,1789) curated (PR #222);Added from model Yeast8.4.2, from metaDraft

979. phosphatidylinositol 4-kinase (1-18:1, 2-16:1), cell envelope, EC 2.7.1.67
   H+ + ATP + 1-phosphatidyl-1D-myo-inositol (1-18:1, 2-16:1) → ADP + 1-phosphatidyl-1D-myo-inositol 4-phosphate (1-18:1, 2-16:1)  (cell envelope)
   Genes: DAZL or CNGB3
   Evidence: PMID 22345606
   Note: model.S(600,1507) curated (PR #222);Added from model Yeast8.4.2, from metaDraft

980. PI 4-P 5-kinase (1-18:1, 2-16:1), cell envelope, EC 2.7.1.68
   H+ + ATP + 1-phosphatidyl-1D-myo-inositol 4-phosphate (1-18:1, 2-16:1) → ADP + 1-phosphatidyl-1D-myo-inositol 4,5-bisphosphate (1-18:1, 2-16:1)  (cell envelope)
   Genes: CEACAM4
   Evidence: PMID 22345606
   Note: model.S(600,1555) curated (PR #222);Added from model Yeast8.4.2, from metaDraft

981. PI 4,5-P2 phosphatase (1-18:1, 2-16:1), cell envelope, EC 3.1.3.-, 3.1.3.36
   1-phosphatidyl-1D-myo-inositol 4,5-bisphosphate (1-18:1, 2-16:1) + H2O → 2 H+ + 1-phosphatidyl-1D-myo-inositol 4-phosphate (1-18:1, 2-16:1) + phosphate  (cell envelope)
   Genes: ATP1A2 or AMY1A
   Evidence: PMID 22345606
   Note: model.S(600,1869) curated (PR #222);Added from model Yeast8.4.2, from metaDraft

982. PI 4-P phosphatase (1-18:1, 2-16:1), cell envelope, EC 3.1.3.-, 3.1.3.36
   1-phosphatidyl-1D-myo-inositol 4-phosphate (1-18:1, 2-16:1) + H2O → 2 H+ + 1-phosphatidyl-1D-myo-inositol (1-18:1, 2-16:1) + phosphate  (cell envelope)
   Genes: AMY1A
   Evidence: PMID 22345606
   Note: model.S(600,1821) curated (PR #222);Added from model Yeast8.4.2, from metaDraft

983. PI 3,5-P2 phosphatase (1-16:0, 2-18:1), cell envelope, EC 3.1.3.-, 3.1.3.36
   H2O + 1-phosphatidyl-1D-myo-inositol 3,5-bisphosphate (1-16:0, 2-18:1) → 2 H+ + phosphate + 1-phosphatidyl-1D-myo-inositol 3-phosphate (1-16:0, 2-18:1)  (cell envelope)
   Genes: AMY1A
   Evidence: PMID 22345606
   Note: model.S(600,1854) curated (PR #222);Added from model Yeast8.4.2, from metaDraft

984. PI 3-P phosphatase (1-16:0, 2-18:1), cell envelope, EC 3.1.3.-, 3.1.3.36
   H2O + 1-phosphatidyl-1D-myo-inositol 3-phosphate (1-16:0, 2-18:1) → 2 H+ + 1-phosphatidyl-1D-myo-inositol (1-16:0, 2-18:1) + phosphate  (cell envelope)
   Genes: AMY1A
   Evidence: PMID 22345606
   Note: model.S(600,1790) curated (PR #222);Added from model Yeast8.4.2, from metaDraft

985. phosphatidylinositol 4-kinase (1-16:0, 2-18:1), cell envelope, EC 2.7.1.67
   H+ + ATP + 1-phosphatidyl-1D-myo-inositol (1-16:0, 2-18:1) → ADP + 1-phosphatidyl-1D-myo-inositol 4-phosphate (1-16:0, 2-18:1)  (cell envelope)
   Genes: DAZL or CNGB3
   Evidence: PMID 22345606
   Note: model.S(600,1508) curated (PR #222);Added from model Yeast8.4.2, from metaDraft

986. PI 4-P 5-kinase (1-16:0, 2-18:1), cell envelope, EC 2.7.1.68
   H+ + ATP + 1-phosphatidyl-1D-myo-inositol 4-phosphate (1-16:0, 2-18:1) → ADP + 1-phosphatidyl-1D-myo-inositol 4,5-bisphosphate (1-16:0, 2-18:1)  (cell envelope)
   Genes: CEACAM4
   Evidence: PMID 22345606
   Note: model.S(600,1556) curated (PR #222);Added from model Yeast8.4.2, from metaDraft

987. PI 4,5-P2 phosphatase (1-16:0, 2-18:1), cell envelope, EC 3.1.3.-, 3.1.3.36
   1-phosphatidyl-1D-myo-inositol 4,5-bisphosphate (1-16:0, 2-18:1) + H2O → 2 H+ + 1-phosphatidyl-1D-myo-inositol 4-phosphate (1-16:0, 2-18:1) + phosphate  (cell envelope)
   Genes: ATP1A2 or AMY1A
   Evidence: PMID 22345606
   Note: model.S(600,1870) curated (PR #222);Added from model Yeast8.4.2, from metaDraft

988. PI 4-P phosphatase (1-16:0, 2-18:1), cell envelope, EC 3.1.3.-, 3.1.3.36
   1-phosphatidyl-1D-myo-inositol 4-phosphate (1-16:0, 2-18:1) + H2O → 2 H+ + 1-phosphatidyl-1D-myo-inositol (1-16:0, 2-18:1) + phosphate  (cell envelope)
   Genes: AMY1A
   Evidence: PMID 22345606
   Note: model.S(600,1822) curated (PR #222);Added from model Yeast8.4.2, from metaDraft

989. PI 3,5-P2 phosphatase (1-16:1, 2-18:1), cell envelope, EC 3.1.3.-, 3.1.3.36
   H2O + 1-phosphatidyl-1D-myo-inositol 3,5-bisphosphate (1-16:1, 2-18:1) → 2 H+ + phosphate + 1-phosphatidyl-1D-myo-inositol 3-phosphate (1-16:1, 2-18:1)  (cell envelope)
   Genes: AMY1A
   Evidence: PMID 22345606
   Note: model.S(600,1855) curated (PR #222);Added from model Yeast8.4.2, from metaDraft

990. PI 3-P phosphatase (1-16:1, 2-18:1), cell envelope, EC 3.1.3.-, 3.1.3.36
   H2O + 1-phosphatidyl-1D-myo-inositol 3-phosphate (1-16:1, 2-18:1) → 2 H+ + 1-phosphatidyl-1D-myo-inositol (1-16:1, 2-18:1) + phosphate  (cell envelope)
   Genes: AMY1A
   Evidence: PMID 22345606
   Note: model.S(600,1791) curated (PR #222);Added from model Yeast8.4.2, from metaDraft

991. phosphatidylinositol 4-kinase (1-16:1, 2-18:1), cell envelope, EC 2.7.1.67
   H+ + ATP + 1-phosphatidyl-1D-myo-inositol (1-16:1, 2-18:1) → ADP + 1-phosphatidyl-1D-myo-inositol 4-phosphate (1-16:1, 2-18:1)  (cell envelope)
   Genes: DAZL or CNGB3
   Evidence: PMID 22345606
   Note: model.S(600,1509) curated (PR #222);Added from model Yeast8.4.2, from metaDraft

992. PI 4-P 5-kinase (1-16:1, 2-18:1), cell envelope, EC 2.7.1.68
   H+ + ATP + 1-phosphatidyl-1D-myo-inositol 4-phosphate (1-16:1, 2-18:1) → ADP + 1-phosphatidyl-1D-myo-inositol 4,5-bisphosphate (1-16:1, 2-18:1)  (cell envelope)
   Genes: CEACAM4
   Evidence: PMID 22345606
   Note: model.S(600,1557) curated (PR #222);Added from model Yeast8.4.2, from metaDraft

993. PI 4,5-P2 phosphatase (1-16:1, 2-18:1), cell envelope, EC 3.1.3.-, 3.1.3.36
   1-phosphatidyl-1D-myo-inositol 4,5-bisphosphate (1-16:1, 2-18:1) + H2O → 2 H+ + 1-phosphatidyl-1D-myo-inositol 4-phosphate (1-16:1, 2-18:1) + phosphate  (cell envelope)
   Genes: ATP1A2 or AMY1A
   Evidence: PMID 22345606
   Note: model.S(600,1871) curated (PR #222);Added from model Yeast8.4.2, from metaDraft

994. PI 4-P phosphatase (1-16:1, 2-18:1), cell envelope, EC 3.1.3.-, 3.1.3.36
   1-phosphatidyl-1D-myo-inositol 4-phosphate (1-16:1, 2-18:1) + H2O → 2 H+ + 1-phosphatidyl-1D-myo-inositol (1-16:1, 2-18:1) + phosphate  (cell envelope)
   Genes: AMY1A
   Evidence: PMID 22345606
   Note: model.S(600,1823) curated (PR #222);Added from model Yeast8.4.2, from metaDraft

995. PI 3,5-P2 phosphatase (1-18:0, 2-18:1), cell envelope, EC 3.1.3.-, 3.1.3.36
   H2O + 1-phosphatidyl-1D-myo-inositol 3,5-bisphosphate (1-18:0, 2-18:1) → 2 H+ + phosphate + 1-phosphatidyl-1D-myo-inositol 3-phosphate (1-18:0, 2-18:1)  (cell envelope)
   Genes: AMY1A
   Evidence: PMID 22345606
   Note: model.S(600,1856) curated (PR #222);Added from model Yeast8.4.2, from metaDraft

996. PI 3-P phosphatase (1-18:0, 2-18:1), cell envelope, EC 3.1.3.-, 3.1.3.36
   H2O + 1-phosphatidyl-1D-myo-inositol 3-phosphate (1-18:0, 2-18:1) → 2 H+ + 1-phosphatidyl-1D-myo-inositol (1-18:0, 2-18:1) + phosphate  (cell envelope)
   Genes: AMY1A
   Evidence: PMID 22345606
   Note: model.S(600,1792) curated (PR #222);Added from model Yeast8.4.2, from metaDraft

997. phosphatidylinositol 4-kinase (1-18:0, 2-18:1), cell envelope, EC 2.7.1.67
   H+ + ATP + 1-phosphatidyl-1D-myo-inositol (1-18:0, 2-18:1) → ADP + 1-phosphatidyl-1D-myo-inositol 4-phosphate (1-18:0, 2-18:1)  (cell envelope)
   Genes: DAZL or CNGB3
   Evidence: PMID 22345606
   Note: model.S(600,1510) curated (PR #222);Added from model Yeast8.4.2, from metaDraft

998. PI 4-P 5-kinase (1-18:0, 2-18:1), cell envelope, EC 2.7.1.68
   H+ + ATP + 1-phosphatidyl-1D-myo-inositol 4-phosphate (1-18:0, 2-18:1) → ADP + 1-phosphatidyl-1D-myo-inositol 4,5-bisphosphate (1-18:0, 2-18:1)  (cell envelope)
   Genes: CEACAM4
   Evidence: PMID 22345606
   Note: model.S(600,1558) curated (PR #222);Added from model Yeast8.4.2, from metaDraft

999. PI 4,5-P2 phosphatase (1-18:0, 2-18:1), cell envelope, EC 3.1.3.-, 3.1.3.36
   1-phosphatidyl-1D-myo-inositol 4,5-bisphosphate (1-18:0, 2-18:1) + H2O → 2 H+ + 1-phosphatidyl-1D-myo-inositol 4-phosphate (1-18:0, 2-18:1) + phosphate  (cell envelope)
   Genes: ATP1A2 or AMY1A
   Evidence: PMID 22345606
   Note: model.S(600,1872) curated (PR #222);Added from model Yeast8.4.2, from metaDraft

1000. PI 4-P phosphatase (1-18:0, 2-18:1), cell envelope, EC 3.1.3.-, 3.1.3.36
   1-phosphatidyl-1D-myo-inositol 4-phosphate (1-18:0, 2-18:1) + H2O → 2 H+ + 1-phosphatidyl-1D-myo-inositol (1-18:0, 2-18:1) + phosphate  (cell envelope)
   Genes: AMY1A
   Evidence: PMID 22345606
   Note: model.S(600,1824) curated (PR #222);Added from model Yeast8.4.2, from metaDraft

1001. PI 3,5-P2 phosphatase (1-18:1, 2-18:1), cell envelope, EC 3.1.3.-, 3.1.3.36
   H2O + 1-phosphatidyl-1D-myo-inositol 3,5-bisphosphate (1-18:1, 2-18:1) → 2 H+ + phosphate + 1-phosphatidyl-1D-myo-inositol 3-phosphate (1-18:1, 2-18:1)  (cell envelope)
   Genes: AMY1A
   Evidence: PMID 22345606
   Note: model.S(600,1857) curated (PR #222);Added from model Yeast8.4.2, from metaDraft

1002. PI 3-P phosphatase (1-18:1, 2-18:1), cell envelope, EC 3.1.3.-, 3.1.3.36
   H2O + 1-phosphatidyl-1D-myo-inositol 3-phosphate (1-18:1, 2-18:1) → 2 H+ + 1-phosphatidyl-1D-myo-inositol (1-18:1, 2-18:1) + phosphate  (cell envelope)
   Genes: AMY1A
   Evidence: PMID 22345606
   Note: model.S(600,1793) curated (PR #222);Added from model Yeast8.4.2, from metaDraft

1003. phosphatidylinositol 4-kinase (1-18:1, 2-18:1), cell envelope, EC 2.7.1.67
   H+ + ATP + 1-phosphatidyl-1D-myo-inositol (1-18:1, 2-18:1) → ADP + 1-phosphatidyl-1D-myo-inositol 4-phosphate (1-18:1, 2-18:1)  (cell envelope)
   Genes: DAZL or CNGB3
   Evidence: PMID 22345606
   Note: model.S(600,1511) curated (PR #222);Added from model Yeast8.4.2, from metaDraft

1004. PI 4-P 5-kinase (1-18:1, 2-18:1), cell envelope, EC 2.7.1.68
   H+ + ATP + 1-phosphatidyl-1D-myo-inositol 4-phosphate (1-18:1, 2-18:1) → ADP + 1-phosphatidyl-1D-myo-inositol 4,5-bisphosphate (1-18:1, 2-18:1)  (cell envelope)
   Genes: CEACAM4
   Evidence: PMID 22345606
   Note: model.S(600,1559) curated (PR #222);Added from model Yeast8.4.2, from metaDraft

1005. PI 4,5-P2 phosphatase (1-18:1, 2-18:1), cell envelope, EC 3.1.3.-, 3.1.3.36
   1-phosphatidyl-1D-myo-inositol 4,5-bisphosphate (1-18:1, 2-18:1) + H2O → 2 H+ + 1-phosphatidyl-1D-myo-inositol 4-phosphate (1-18:1, 2-18:1) + phosphate  (cell envelope)
   Genes: ATP1A2 or AMY1A
   Evidence: PMID 22345606
   Note: model.S(600,1873) curated (PR #222);Added from model Yeast8.4.2, from metaDraft

1006. PI 4-P phosphatase (1-18:1, 2-18:1), cell envelope, EC 3.1.3.-, 3.1.3.36
   1-phosphatidyl-1D-myo-inositol 4-phosphate (1-18:1, 2-18:1) + H2O → 2 H+ + 1-phosphatidyl-1D-myo-inositol (1-18:1, 2-18:1) + phosphate  (cell envelope)
   Genes: AMY1A
   Evidence: PMID 22345606
   Note: model.S(600,1825) curated (PR #222);Added from model Yeast8.4.2, from metaDraft

1007. PI 3,5-P2 phosphatase (1-16:0, 2-16:1), cytoplasm, EC 3.1.3.-, 3.1.3.36
   H2O + 1-phosphatidyl-1D-myo-inositol 3,5-bisphosphate (1-16:0, 2-16:1) → 2 H+ + phosphate + 1-phosphatidyl-1D-myo-inositol 3-phosphate (1-16:0, 2-16:1)  (cytosol)
   Genes: AMY1A
   Evidence: PMID 22345606
   Note: model.S(601,1858) curated (PR #222);Added from model Yeast8.4.2, from metaDraft

1008. PI 3-P phosphatase (1-16:0, 2-16:1), cytoplasm, EC 3.1.3.-, 3.1.3.36, 3.1.3.64
   H2O + 1-phosphatidyl-1D-myo-inositol 3-phosphate (1-16:0, 2-16:1) → 2 H+ + phosphate + 1-phosphatidyl-1D-myo-inositol (1-16:0, 2-16:1)  (cytosol)
   Genes: CIDEA or AMY1A
   Evidence: PMID 22345606
   Note: model.S(601,1794) curated (PR #222);Added from model Yeast8.4.2, from metaDraft

1009. 1-phosphatidylinositol phosphodiesterase 16:0 16:1
   H2O + 1-phosphatidyl-1D-myo-inositol (1-16:0, 2-16:1) → 1D-myo-inositol 1-phosphate + 2 H+ + diglyceride (1-16:0, 2-16:1)  (cytosol)
   Note: Added from KEGG

1010. PI 3,5-P2 phosphatase (1-16:1, 2-16:1), cytoplasm, EC 3.1.3.-, 3.1.3.36
   H2O + 1-phosphatidyl-1D-myo-inositol 3,5-bisphosphate (1-16:1, 2-16:1) → 2 H+ + phosphate + 1-phosphatidyl-1D-myo-inositol 3-phosphate (1-16:1, 2-16:1)  (cytosol)
   Genes: AMY1A
   Evidence: PMID 22345606
   Note: model.S(601,1859) curated (PR #222);Added from model Yeast8.4.2, from metaDraft

1011. PI 3,5-P2 phosphatase (1-18:0, 2-16:1), cytoplasm, EC 3.1.3.-, 3.1.3.36
   H2O + 1-phosphatidyl-1D-myo-inositol 3,5-bisphosphate (1-18:0, 2-16:1) → 2 H+ + phosphate + 1-phosphatidyl-1D-myo-inositol 3-phosphate (1-18:0, 2-16:1)  (cytosol)
   Genes: AMY1A
   Evidence: PMID 22345606
   Note: model.S(601,1860) curated (PR #222);Added from model Yeast8.4.2, from metaDraft

1012. PI 3-P phosphatase (1-18:0, 2-16:1), cytoplasm, EC 3.1.3.-, 3.1.3.36, 3.1.3.64
   H2O + 1-phosphatidyl-1D-myo-inositol 3-phosphate (1-18:0, 2-16:1) → 2 H+ + phosphate + 1-phosphatidyl-1D-myo-inositol (1-18:0, 2-16:1)  (cytosol)
   Genes: CIDEA or AMY1A
   Evidence: PMID 22345606
   Note: model.S(601,1796) curated (PR #222);Added from model Yeast8.4.2, from metaDraft

1013. 1-phosphatidylinositol phosphodiesterase 18:0 16:1
   H2O + 1-phosphatidyl-1D-myo-inositol (1-18:0, 2-16:1) → 1D-myo-inositol 1-phosphate + 2 H+ + diglyceride (1-18:0, 2-16:1)  (cytosol)
   Note: Added from KEGG

1014. PI 3,5-P2 phosphatase (1-18:1, 2-16:1), cytoplasm, EC 3.1.3.-, 3.1.3.36
   H2O + 1-phosphatidyl-1D-myo-inositol 3,5-bisphosphate (1-18:1, 2-16:1) → 2 H+ + phosphate + 1-phosphatidyl-1D-myo-inositol 3-phosphate (1-18:1, 2-16:1)  (cytosol)
   Genes: AMY1A
   Evidence: PMID 22345606
   Note: model.S(601,1861) curated (PR #222);Added from model Yeast8.4.2, from metaDraft

1015. PI 3-P phosphatase (1-18:1, 2-16:1), cytoplasm, EC 3.1.3.-, 3.1.3.36, 3.1.3.64
   H2O + 1-phosphatidyl-1D-myo-inositol 3-phosphate (1-18:1, 2-16:1) → 2 H+ + phosphate + 1-phosphatidyl-1D-myo-inositol (1-18:1, 2-16:1)  (cytosol)
   Genes: CIDEA or AMY1A
   Evidence: PMID 22345606
   Note: model.S(601,1797) curated (PR #222);Added from model Yeast8.4.2, from metaDraft

1016. 1-phosphatidylinositol phosphodiesterase 18:1 16:1
   H2O + 1-phosphatidyl-1D-myo-inositol (1-18:1, 2-16:1) → 1D-myo-inositol 1-phosphate + 2 H+ + diglyceride (1-18:1, 2-16:1)  (cytosol)
   Note: Added from KEGG

1017. PI 3,5-P2 phosphatase (1-16:0, 2-18:1), cytoplasm, EC 3.1.3.-, 3.1.3.36
   H2O + 1-phosphatidyl-1D-myo-inositol 3,5-bisphosphate (1-16:0, 2-18:1) → 2 H+ + phosphate + 1-phosphatidyl-1D-myo-inositol 3-phosphate (1-16:0, 2-18:1)  (cytosol)
   Genes: AMY1A
   Evidence: PMID 22345606
   Note: model.S(601,1862) curated (PR #222);Added from model Yeast8.4.2, from metaDraft

1018. PI 3-P phosphatase (1-16:0, 2-18:1), cytoplasm, EC 3.1.3.-, 3.1.3.36, 3.1.3.64
   H2O + 1-phosphatidyl-1D-myo-inositol 3-phosphate (1-16:0, 2-18:1) → 2 H+ + phosphate + 1-phosphatidyl-1D-myo-inositol (1-16:0, 2-18:1)  (cytosol)
   Genes: CIDEA or AMY1A
   Evidence: PMID 22345606
   Note: model.S(601,1798) curated (PR #222);Added from model Yeast8.4.2, from metaDraft

1019. 1-phosphatidylinositol phosphodiesterase 16:0 18:1
   H2O + 1-phosphatidyl-1D-myo-inositol (1-16:0, 2-18:1) → 1D-myo-inositol 1-phosphate + 2 H+ + diglyceride (1-16:0, 2-18:1)  (cytosol)
   Note: Added from KEGG

1020. PI 3,5-P2 phosphatase (1-16:1, 2-18:1), cytoplasm, EC 3.1.3.-, 3.1.3.36
   H2O + 1-phosphatidyl-1D-myo-inositol 3,5-bisphosphate (1-16:1, 2-18:1) → 2 H+ + phosphate + 1-phosphatidyl-1D-myo-inositol 3-phosphate (1-16:1, 2-18:1)  (cytosol)
   Genes: AMY1A
   Evidence: PMID 22345606
   Note: model.S(601,1863) curated (PR #222);Added from model Yeast8.4.2, from metaDraft

1021. PI 3-P phosphatase (1-16:1, 2-18:1), cytoplasm, EC 3.1.3.-, 3.1.3.36, 3.1.3.64
   H2O + 1-phosphatidyl-1D-myo-inositol 3-phosphate (1-16:1, 2-18:1) → 2 H+ + phosphate + 1-phosphatidyl-1D-myo-inositol (1-16:1, 2-18:1)  (cytosol)
   Genes: CIDEA or AMY1A
   Evidence: PMID 22345606
   Note: model.S(601,1799) curated (PR #222);Added from model Yeast8.4.2, from metaDraft

1022. 1-phosphatidylinositol phosphodiesterase 16:1 18:1
   H2O + 1-phosphatidyl-1D-myo-inositol (1-16:1, 2-18:1) → 1D-myo-inositol 1-phosphate + 2 H+ + diglyceride (1-16:1, 2-18:1)  (cytosol)
   Note: Added from KEGG

1023. PI 3,5-P2 phosphatase (1-18:0, 2-18:1), cytoplasm, EC 3.1.3.-, 3.1.3.36
   H2O + 1-phosphatidyl-1D-myo-inositol 3,5-bisphosphate (1-18:0, 2-18:1) → 2 H+ + phosphate + 1-phosphatidyl-1D-myo-inositol 3-phosphate (1-18:0, 2-18:1)  (cytosol)
   Genes: AMY1A
   Evidence: PMID 22345606
   Note: model.S(601,1864) curated (PR #222);Added from model Yeast8.4.2, from metaDraft

1024. PI 3-P phosphatase (1-18:0, 2-18:1), cytoplasm, EC 3.1.3.-, 3.1.3.36, 3.1.3.64
   H2O + 1-phosphatidyl-1D-myo-inositol 3-phosphate (1-18:0, 2-18:1) → 2 H+ + phosphate + 1-phosphatidyl-1D-myo-inositol (1-18:0, 2-18:1)  (cytosol)
   Genes: CIDEA or AMY1A
   Evidence: PMID 22345606
   Note: model.S(601,1800) curated (PR #222);Added from model Yeast8.4.2, from metaDraft

1025. 1-phosphatidylinositol phosphodiesterase 18:0 18:1
   H2O + 1-phosphatidyl-1D-myo-inositol (1-18:0, 2-18:1) → 1D-myo-inositol 1-phosphate + 2 H+ + diglyceride (1-18:0, 2-18:1)  (cytosol)
   Note: Added from KEGG

1026. PI 3,5-P2 phosphatase (1-18:1, 2-18:1), cytoplasm, EC 3.1.3.-, 3.1.3.36
   H2O + 1-phosphatidyl-1D-myo-inositol 3,5-bisphosphate (1-18:1, 2-18:1) → 2 H+ + phosphate + 1-phosphatidyl-1D-myo-inositol 3-phosphate (1-18:1, 2-18:1)  (cytosol)
   Genes: AMY1A
   Evidence: PMID 22345606
   Note: model.S(601,1865) curated (PR #222);Added from model Yeast8.4.2, from metaDraft

1027. PI 3-P phosphatase (1-18:1, 2-18:1), cytoplasm, EC 3.1.3.-, 3.1.3.36, 3.1.3.64
   H2O + 1-phosphatidyl-1D-myo-inositol 3-phosphate (1-18:1, 2-18:1) → 2 H+ + phosphate + 1-phosphatidyl-1D-myo-inositol (1-18:1, 2-18:1)  (cytosol)
   Genes: CIDEA or AMY1A
   Evidence: PMID 22345606
   Note: model.S(601,1801) curated (PR #222);Added from model Yeast8.4.2, from metaDraft

1028. 1-phosphatidylinositol phosphodiesterase 18:1 18:1
   H2O + 1-phosphatidyl-1D-myo-inositol (1-18:1, 2-18:1) → 1D-myo-inositol 1-phosphate + 2 H+ + diglyceride (1-18:1, 2-18:1)  (cytosol)
   Note: Added from KEGG

1029. 1-phosphatidyl-1D-myo-inositol (1-18:1, 2-18:1) [cytoplasm] SLIME rxn
   1-phosphatidyl-1D-myo-inositol (1-18:1, 2-18:1) → 0.86312 1-phosphatidyl-1D-myo-inositol backbone + 0.56493 C18:1 chain  (cytosol)

1030. lipid backbone pseudoreaction
   0.026583 ergosterol + 0.0069103 1-phosphatidyl-1D-myo-inositol backbone + 0.0068058 ergosterol ester backbone + 0.0014801 fatty acid backbone + 0.0059508 phosphatidyl-L-serine backbone + 0.025783 phosphatidylcholine backbone + 0.0069293 phosphatidylethanolamine backbone + 0.0068571 triglyceride backbone → lipid backbone  (cytosol)

1031. lipid pseudoreaction - merge
   lipid backbone + lipid chain → lipid  (cytosol)

1032. lipid chain pseudoreaction
   0.0087066 C18:1 chain + 0.02373 C16:1 chain + 0.0080858 C16:0 chain + 0.0022663 C18:0 chain → lipid chain  (cytosol)

1033. PI 4,5-P2 phosphatase (1-16:0, 2-16:1), cytoplasm, EC 3.1.3.-, 3.1.3.36
   H2O + 1-phosphatidyl-1D-myo-inositol 4,5-bisphosphate (1-16:0, 2-16:1) → 2 H+ + phosphate + 1-phosphatidyl-1D-myo-inositol 4-phosphate (1-16:0, 2-16:1)  (cytosol)
   Genes: ATP1A2 or AMY1A
   Evidence: PMID 22345606
   Note: model.S(601,1874) curated (PR #222);Added from model Yeast8.4.2, from metaDraft

1034. PI 4-P phosphatase (1-16:0, 2-16:1), cytoplasm, EC 3.1.3.-, 3.1.3.36
   H2O + 1-phosphatidyl-1D-myo-inositol 4-phosphate (1-16:0, 2-16:1) → 2 H+ + phosphate + 1-phosphatidyl-1D-myo-inositol (1-16:0, 2-16:1)  (cytosol)
   Genes: AMY1A
   Evidence: PMID 22345606
   Note: model.S(601,1826) curated (PR #222);Added from model Yeast8.4.2, from metaDraft

1035. PI 4,5-P2 phosphatase (1-16:1, 2-16:1), cytoplasm, EC 3.1.3.-, 3.1.3.36
   H2O + 1-phosphatidyl-1D-myo-inositol 4,5-bisphosphate (1-16:1, 2-16:1) → 2 H+ + phosphate + 1-phosphatidyl-1D-myo-inositol 4-phosphate (1-16:1, 2-16:1)  (cytosol)
   Genes: ATP1A2 or AMY1A
   Evidence: PMID 22345606
   Note: model.S(601,1875) curated (PR #222);Added from model Yeast8.4.2, from metaDraft

1036. PI 4-P phosphatase (1-16:1, 2-16:1), cytoplasm, EC 3.1.3.-, 3.1.3.36
   H2O + 1-phosphatidyl-1D-myo-inositol 4-phosphate (1-16:1, 2-16:1) → 2 H+ + phosphate + 1-phosphatidyl-1D-myo-inositol (1-16:1, 2-16:1)  (cytosol)
   Genes: AMY1A
   Evidence: PMID 22345606
   Note: model.S(601,1827) curated (PR #222);Added from model Yeast8.4.2, from metaDraft

1037. 1-phosphatidylinositol phosphodiesterase 16:1 16:1
   H2O + 1-phosphatidyl-1D-myo-inositol (1-16:1, 2-16:1) → 1D-myo-inositol 1-phosphate + 2 H+ + diglyceride (1-16:1, 2-16:1)  (cytosol)
   Note: Added from KEGG

1038. PI 4,5-P2 phosphatase (1-18:0, 2-16:1), cytoplasm, EC 3.1.3.-, 3.1.3.36
   H2O + 1-phosphatidyl-1D-myo-inositol 4,5-bisphosphate (1-18:0, 2-16:1) → 2 H+ + phosphate + 1-phosphatidyl-1D-myo-inositol 4-phosphate (1-18:0, 2-16:1)  (cytosol)
   Genes: ATP1A2 or AMY1A
   Evidence: PMID 22345606
   Note: model.S(601,1876) curated (PR #222);Added from model Yeast8.4.2, from metaDraft

1039. PI 4-P phosphatase (1-18:0, 2-16:1), cytoplasm, EC 3.1.3.-, 3.1.3.36
   H2O + 1-phosphatidyl-1D-myo-inositol 4-phosphate (1-18:0, 2-16:1) → 2 H+ + phosphate + 1-phosphatidyl-1D-myo-inositol (1-18:0, 2-16:1)  (cytosol)
   Genes: AMY1A
   Evidence: PMID 22345606
   Note: model.S(601,1828) curated (PR #222);Added from model Yeast8.4.2, from metaDraft

1040. PI 4,5-P2 phosphatase (1-18:1, 2-16:1), cytoplasm, EC 3.1.3.-, 3.1.3.36
   H2O + 1-phosphatidyl-1D-myo-inositol 4,5-bisphosphate (1-18:1, 2-16:1) → 2 H+ + phosphate + 1-phosphatidyl-1D-myo-inositol 4-phosphate (1-18:1, 2-16:1)  (cytosol)
   Genes: ATP1A2 or AMY1A
   Evidence: PMID 22345606
   Note: model.S(601,1877) curated (PR #222);Added from model Yeast8.4.2, from metaDraft

1041. PI 4-P phosphatase (1-18:1, 2-16:1), cytoplasm, EC 3.1.3.-, 3.1.3.36
   H2O + 1-phosphatidyl-1D-myo-inositol 4-phosphate (1-18:1, 2-16:1) → 2 H+ + phosphate + 1-phosphatidyl-1D-myo-inositol (1-18:1, 2-16:1)  (cytosol)
   Genes: AMY1A
   Evidence: PMID 22345606
   Note: model.S(601,1829) curated (PR #222);Added from model Yeast8.4.2, from metaDraft

1042. PI 4,5-P2 phosphatase (1-16:0, 2-18:1), cytoplasm, EC 3.1.3.-, 3.1.3.36
   H2O + 1-phosphatidyl-1D-myo-inositol 4,5-bisphosphate (1-16:0, 2-18:1) → 2 H+ + phosphate + 1-phosphatidyl-1D-myo-inositol 4-phosphate (1-16:0, 2-18:1)  (cytosol)
   Genes: ATP1A2 or AMY1A
   Evidence: PMID 22345606
   Note: model.S(601,1878) curated (PR #222);Added from model Yeast8.4.2, from metaDraft

1043. PI 4-P phosphatase (1-16:0, 2-18:1), cytoplasm, EC 3.1.3.-, 3.1.3.36
   H2O + 1-phosphatidyl-1D-myo-inositol 4-phosphate (1-16:0, 2-18:1) → 2 H+ + phosphate + 1-phosphatidyl-1D-myo-inositol (1-16:0, 2-18:1)  (cytosol)
   Genes: AMY1A
   Evidence: PMID 22345606
   Note: model.S(601,1830) curated (PR #222);Added from model Yeast8.4.2, from metaDraft

1044. PI 4,5-P2 phosphatase (1-16:1, 2-18:1), cytoplasm, EC 3.1.3.-, 3.1.3.36
   H2O + 1-phosphatidyl-1D-myo-inositol 4,5-bisphosphate (1-16:1, 2-18:1) → 2 H+ + phosphate + 1-phosphatidyl-1D-myo-inositol 4-phosphate (1-16:1, 2-18:1)  (cytosol)
   Genes: ATP1A2 or AMY1A
   Evidence: PMID 22345606
   Note: model.S(601,1879) curated (PR #222);Added from model Yeast8.4.2, from metaDraft

1045. PI 4-P phosphatase (1-16:1, 2-18:1), cytoplasm, EC 3.1.3.-, 3.1.3.36
   H2O + 1-phosphatidyl-1D-myo-inositol 4-phosphate (1-16:1, 2-18:1) → 2 H+ + phosphate + 1-phosphatidyl-1D-myo-inositol (1-16:1, 2-18:1)  (cytosol)
   Genes: AMY1A
   Evidence: PMID 22345606
   Note: model.S(601,1831) curated (PR #222);Added from model Yeast8.4.2, from metaDraft

1046. PI 4,5-P2 phosphatase (1-18:0, 2-18:1), cytoplasm, EC 3.1.3.-, 3.1.3.36
   H2O + 1-phosphatidyl-1D-myo-inositol 4,5-bisphosphate (1-18:0, 2-18:1) → 2 H+ + phosphate + 1-phosphatidyl-1D-myo-inositol 4-phosphate (1-18:0, 2-18:1)  (cytosol)
   Genes: ATP1A2 or AMY1A
   Evidence: PMID 22345606
   Note: model.S(601,1880) curated (PR #222);Added from model Yeast8.4.2, from metaDraft

1047. PI 4-P phosphatase (1-18:0, 2-18:1), cytoplasm, EC 3.1.3.-, 3.1.3.36
   H2O + 1-phosphatidyl-1D-myo-inositol 4-phosphate (1-18:0, 2-18:1) → 2 H+ + phosphate + 1-phosphatidyl-1D-myo-inositol (1-18:0, 2-18:1)  (cytosol)
   Genes: AMY1A
   Evidence: PMID 22345606
   Note: model.S(601,1832) curated (PR #222);Added from model Yeast8.4.2, from metaDraft

1048. PI 4,5-P2 phosphatase (1-18:1, 2-18:1), cytoplasm, EC 3.1.3.-, 3.1.3.36
   H2O + 1-phosphatidyl-1D-myo-inositol 4,5-bisphosphate (1-18:1, 2-18:1) → 2 H+ + phosphate + 1-phosphatidyl-1D-myo-inositol 4-phosphate (1-18:1, 2-18:1)  (cytosol)
   Genes: ATP1A2 or AMY1A
   Evidence: PMID 22345606
   Note: model.S(601,1881) curated (PR #222);Added from model Yeast8.4.2, from metaDraft

1049. PI 4-P phosphatase (1-18:1, 2-18:1), cytoplasm, EC 3.1.3.-, 3.1.3.36
   H2O + 1-phosphatidyl-1D-myo-inositol 4-phosphate (1-18:1, 2-18:1) → 2 H+ + phosphate + 1-phosphatidyl-1D-myo-inositol (1-18:1, 2-18:1)  (cytosol)
   Genes: AMY1A
   Evidence: PMID 22345606
   Note: model.S(601,1833) curated (PR #222);Added from model Yeast8.4.2, from metaDraft

1050. PI 4,5-P2 phosphatase (1-16:0, 2-16:1), ER membrane, EC 3.1.3.36
   H2O + 1-phosphatidyl-1D-myo-inositol 4,5-bisphosphate (1-16:0, 2-16:1) → 2 H+ + phosphate + 1-phosphatidyl-1D-myo-inositol 4-phosphate (1-16:0, 2-16:1)  (endoplasmic reticulum membrane)
   Genes: GRIK4
   Evidence: PMID 22345606
   Note: model.S(1281,1882) curated (PR #222);Added from model Yeast8.4.2, from metaDraft

1051. PI 4-P phosphatase (1-16:0, 2-16:1), ER membrane, EC 3.1.3.-
   H2O + 1-phosphatidyl-1D-myo-inositol 4-phosphate (1-16:0, 2-16:1) → 2 H+ + phosphate + 1-phosphatidyl-1D-myo-inositol (1-16:0, 2-16:1)  (endoplasmic reticulum membrane)
   Genes: CNR1
   Evidence: PMID 22345606
   Note: model.S(1281,1834) curated (PR #222);Added from model Yeast8.4.2, from metaDraft

1052. PI 4,5-P2 phosphatase (1-16:1, 2-16:1), ER membrane, EC 3.1.3.36
   H2O + 1-phosphatidyl-1D-myo-inositol 4,5-bisphosphate (1-16:1, 2-16:1) → 2 H+ + phosphate + 1-phosphatidyl-1D-myo-inositol 4-phosphate (1-16:1, 2-16:1)  (endoplasmic reticulum membrane)
   Genes: GRIK4
   Evidence: PMID 22345606
   Note: model.S(1281,1883) curated (PR #222);Added from model Yeast8.4.2, from metaDraft

1053. PI 4-P phosphatase (1-16:1, 2-16:1), ER membrane, EC 3.1.3.-
   H2O + 1-phosphatidyl-1D-myo-inositol 4-phosphate (1-16:1, 2-16:1) → 2 H+ + phosphate + 1-phosphatidyl-1D-myo-inositol (1-16:1, 2-16:1)  (endoplasmic reticulum membrane)
   Genes: CNR1
   Evidence: PMID 22345606
   Note: model.S(1281,1835) curated (PR #222);Added from model Yeast8.4.2, from metaDraft

1054. PI 4,5-P2 phosphatase (1-18:0, 2-16:1), ER membrane, EC 3.1.3.36
   H2O + 1-phosphatidyl-1D-myo-inositol 4,5-bisphosphate (1-18:0, 2-16:1) → 2 H+ + phosphate + 1-phosphatidyl-1D-myo-inositol 4-phosphate (1-18:0, 2-16:1)  (endoplasmic reticulum membrane)
   Genes: GRIK4
   Evidence: PMID 22345606
   Note: model.S(1281,1884) curated (PR #222);Added from model Yeast8.4.2, from metaDraft

1055. PI 4-P phosphatase (1-18:0, 2-16:1), ER membrane, EC 3.1.3.-
   H2O + 1-phosphatidyl-1D-myo-inositol 4-phosphate (1-18:0, 2-16:1) → 2 H+ + phosphate + 1-phosphatidyl-1D-myo-inositol (1-18:0, 2-16:1)  (endoplasmic reticulum membrane)
   Genes: CNR1
   Evidence: PMID 22345606
   Note: model.S(1281,1836) curated (PR #222);Added from model Yeast8.4.2, from metaDraft

1056. PI 4,5-P2 phosphatase (1-18:1, 2-16:1), ER membrane, EC 3.1.3.36
   H2O + 1-phosphatidyl-1D-myo-inositol 4,5-bisphosphate (1-18:1, 2-16:1) → 2 H+ + phosphate + 1-phosphatidyl-1D-myo-inositol 4-phosphate (1-18:1, 2-16:1)  (endoplasmic reticulum membrane)
   Genes: GRIK4
   Evidence: PMID 22345606
   Note: model.S(1281,1885) curated (PR #222);Added from model Yeast8.4.2, from metaDraft

1057. PI 4-P phosphatase (1-18:1, 2-16:1), ER membrane, EC 3.1.3.-
   H2O + 1-phosphatidyl-1D-myo-inositol 4-phosphate (1-18:1, 2-16:1) → 2 H+ + phosphate + 1-phosphatidyl-1D-myo-inositol (1-18:1, 2-16:1)  (endoplasmic reticulum membrane)
   Genes: CNR1
   Evidence: PMID 22345606
   Note: model.S(1281,1837) curated (PR #222);Added from model Yeast8.4.2, from metaDraft

1058. PI 4,5-P2 phosphatase (1-16:0, 2-18:1), ER membrane, EC 3.1.3.36
   H2O + 1-phosphatidyl-1D-myo-inositol 4,5-bisphosphate (1-16:0, 2-18:1) → 2 H+ + phosphate + 1-phosphatidyl-1D-myo-inositol 4-phosphate (1-16:0, 2-18:1)  (endoplasmic reticulum membrane)
   Genes: GRIK4
   Evidence: PMID 22345606
   Note: model.S(1281,1886) curated (PR #222);Added from model Yeast8.4.2, from metaDraft

1059. PI 4-P phosphatase (1-16:0, 2-18:1), ER membrane, EC 3.1.3.-
   H2O + 1-phosphatidyl-1D-myo-inositol 4-phosphate (1-16:0, 2-18:1) → 2 H+ + phosphate + 1-phosphatidyl-1D-myo-inositol (1-16:0, 2-18:1)  (endoplasmic reticulum membrane)
   Genes: CNR1
   Evidence: PMID 22345606
   Note: model.S(1281,1838) curated (PR #222);Added from model Yeast8.4.2, from metaDraft

1060. PI 4,5-P2 phosphatase (1-16:1, 2-18:1), ER membrane, EC 3.1.3.36
   H2O + 1-phosphatidyl-1D-myo-inositol 4,5-bisphosphate (1-16:1, 2-18:1) → 2 H+ + phosphate + 1-phosphatidyl-1D-myo-inositol 4-phosphate (1-16:1, 2-18:1)  (endoplasmic reticulum membrane)
   Genes: GRIK4
   Evidence: PMID 22345606
   Note: model.S(1281,1887) curated (PR #222);Added from model Yeast8.4.2, from metaDraft

1061. PI 4-P phosphatase (1-16:1, 2-18:1), ER membrane, EC 3.1.3.-
   H2O + 1-phosphatidyl-1D-myo-inositol 4-phosphate (1-16:1, 2-18:1) → 2 H+ + phosphate + 1-phosphatidyl-1D-myo-inositol (1-16:1, 2-18:1)  (endoplasmic reticulum membrane)
   Genes: CNR1
   Evidence: PMID 22345606
   Note: model.S(1281,1839) curated (PR #222);Added from model Yeast8.4.2, from metaDraft

1062. PI 4,5-P2 phosphatase (1-18:0, 2-18:1), ER membrane, EC 3.1.3.36
   H2O + 1-phosphatidyl-1D-myo-inositol 4,5-bisphosphate (1-18:0, 2-18:1) → 2 H+ + phosphate + 1-phosphatidyl-1D-myo-inositol 4-phosphate (1-18:0, 2-18:1)  (endoplasmic reticulum membrane)
   Genes: GRIK4
   Evidence: PMID 22345606
   Note: model.S(1281,1888) curated (PR #222);Added from model Yeast8.4.2, from metaDraft